Glycosphingolipid biosynthesis-lacto and neolacto series in Homo sapiens
Subsystem of model_modified (SysBioChalmers/EnzymeConstrained_humanModels), a genome-scale metabolic model of Homo sapiens. It holds 12 reactions and 13 genes.

1. Lactosylceramide 1, 3-N-Acetyl-Beta-D-Glucosaminyltransferase, EC 2.4.1.206
   LacCer pool + UDP-N-acetylglucosamine → H+ + lc3Cer + UDP  (cytosol)
   Genes: B3GNT5

2. Glucosaminylgalactosylglucosylceramide Beta-Galactosyltransferase, EC 2.4.1.86
   lc3Cer + UDP-galactose → H+ + lc4Cer + UDP  (cytosol)
   Genes: B3GALT1

3. HMR_0865, EC 2.4.1.87
   lc4Cer + UDP-galactose → G00038 + UDP  (cytosol)
   Genes: GBGT1

4. HMR 0875, EC 2.4.1.-
   lc3Cer + UDP-galactose → H+ + paragloboside + UDP  (cytosol)
   Genes: B4GALT1 or B4GALT2 or B4GALT4 or B4GALT3

5. Neolactotetraosylceramide Alpha-2, 3-Sialyltransferase, EC 2.4.99.10
   CMP-N-acetylneuraminate + paragloboside → CMP + H+ + sialyl-3-paragloboside  (cytosol)
   Genes: ST3GAL6

6. Alpha-N-Acetylneuraminate Alpha-2, 8-Sialyltransferase, EC 2.4.99.8
   CMP-N-acetylneuraminate + sialyl-3-paragloboside → 3,8-LD1 + CMP + H+  (cytosol)
   Genes: ST8SIA1

7. N-Acetyllactosaminide Beta-1, 3-N-Acetylglucosaminyltransferase, EC 2.4.1.149, 2.4.1.-
   paragloboside + UDP-N-acetylglucosamine → H+ + nLc5Cer + UDP  (cytosol)
   Genes: B3GNT2 or B4GAT1 or B3GNT4

8. HMR 0890, EC 2.4.1.-
   nLc5Cer + UDP-galactose → H+ + nLc6Cer + UDP  (cytosol)
   Genes: B4GALT1 or B4GALT2 or B4GALT4 or B4GALT3

9. HMR_0891, EC 2.4.1.149, 2.4.1.-
   nLc6Cer + UDP-N-acetylglucosamine → H+ + nLc7Cer + UDP  (cytosol)
   Genes: B3GNT2 or B4GAT1 or B3GNT4

10. HMR 0906, EC 2.4.1.150
   nLc6Cer + UDP-N-acetylglucosamine → G00077 + H+ + UDP  (cytosol)
   Genes: GCNT2

11. HMR 0910, EC 2.4.99.10
   CMP-N-acetylneuraminate + nLc6Cer → CMP + H+ + VI3NeuAc-nLc6Cer  (cytosol)
   Genes: ST3GAL6

12. UDP-Alpha-D-Galactose:Sphingosine 1-Beta-Galactosyltransferase, EC 2.4.1.23
   sphingosine + UDP-galactose ⇌ H+ + psychosine + UDP  (cytosol)